Biosynthesis of secondary metabolites - Borreliella burgdorferi B31
KEGG pathway bbu01110
Organism: Borreliella burgdorferi B31 (Prokaryotes > Bacteria > Spirochaetota > Borreliella)
Genes are placed on KEGG's reference pathway by orthology. The organism may not use every step.
Class: Pathway map

[C5 isoprenoid biosynthesis, mevalonate pathway (module M00095, partly present)]
(1) Acetyl-CoA <=> Acetoacetyl-CoA. 2 Acetyl-CoA <=> CoA + Acetoacetyl-CoA (R00238, EC 2.3.1.9). Catalysed by acetyl-CoA C-acetyltransferase: BB_0109.
(2) Acetoacetyl-CoA + Acetyl-CoA <=> (S)-3-Hydroxy-3-methylglutaryl-CoA. (S)-3-Hydroxy-3-methylglutaryl-CoA + CoA <=> Acetyl-CoA + H2O + Acetoacetyl-CoA (R01978, EC 2.3.3.10). Catalysed by hydroxymethylglutaryl-CoA synthase: BB_0683.
(3) (S)-3-Hydroxy-3-methylglutaryl-CoA <=> (R)-Mevalonate. Reaction R02082. No gene is listed for this step.
(4) (R)-Mevalonate <=> (R)-5-Phosphomevalonate. ATP + (R)-Mevalonate <=> ADP + (R)-5-Phosphomevalonate (R02245, EC 2.7.1.36). Catalysed by mevalonate kinase: mvk (BB_0688).
(5) (R)-5-Phosphomevalonate <=> (R)-5-Diphosphomevalonate. ATP + (R)-5-Phosphomevalonate <=> ADP + (R)-5-Diphosphomevalonate (R03245, EC 2.7.4.2). Catalysed by phosphomevalonate kinase: BB_0687.
(6) (R)-5-Diphosphomevalonate <=> Isopentenyl diphosphate. ATP + (R)-5-Diphosphomevalonate <=> ADP + Orthophosphate + Isopentenyl diphosphate + CO2 (R01121, EC 4.1.1.33). Catalysed by diphosphomevalonate decarboxylase: mvaD (BB_0686).
(7) Isopentenyl diphosphate <=> Dimethylallyl diphosphate (R01123, EC 5.3.3.2). Catalysed by isopentenyl-diphosphate Delta-isomerase: fni (BB_0684).

[Further reactions]
* (S)-3-Hydroxy-3-methylglutaryl-CoA <=> (R)-Mevalonate. (R)-Mevalonate + CoA + 2 NAD+ <=> (S)-3-Hydroxy-3-methylglutaryl-CoA + 2 NADH + 2 H+ (R02081, EC 1.1.1.88). Catalysed by hydroxymethylglutaryl-CoA reductase: BB_0685.
* L-Glutamate <=> L-Glutamyl-tRNA(Glu). tRNA(Glu) + L-Glutamate + ATP <=> L-Glutamyl-tRNA(Glu) + Diphosphate + AMP (R05578, EC 6.1.1.17). Catalysed by glutamyl-tRNA synthetase: gltX (BB_0372).
* 2-Phosphoglycolate <=> Glycolate. 2-Phosphoglycolate + H2O <=> Glycolate + Orthophosphate (R01334, EC 3.1.3.18). Catalysed by phosphoglycolate phosphatase: BB_0676.
* Glycine <=> L-Serine. 5,10-Methylenetetrahydrofolate + Glycine + H2O <=> Tetrahydrofolate + L-Serine (R00945, EC 2.1.2.1). Catalysed by glycine hydroxymethyltransferase: glyA (BB_0601).
* D-Fructose 6-phosphate <=> D-Mannose 6-phosphate. D-Mannose 6-phosphate <=> D-Fructose 6-phosphate (R00772, EC 5.3.1.8). Catalysed by mannose-6-phosphate isomerase: manA (BB_0407).
* D-Mannose 6-phosphate <=> D-Mannose 1-phosphate (R01818, EC 5.4.2.8). Catalysed by phosphomannomutase: BB_0835.
* Anthraniloyl-CoA <=> 2-Methylquinolin-4-ol. Anthraniloyl-CoA + 2 Malonyl-CoA <=> 2-Methylquinolin-4-ol + 3 CO2 + 3 CoA (R12049, EC 2.3.1.-). Catalysed by acyl carrier protein: acpP (BB_0704).
* L-Methionine <=> S-Adenosyl-L-methionine. Orthophosphate + Diphosphate + S-Adenosyl-L-methionine <=> ATP + L-Methionine + H2O (R00177, EC 2.5.1.6). Catalysed by S-adenosylmethionine synthetase: metK (BB_0376).
* Carbamoyl phosphate <=> L-Citrulline. Carbamoyl phosphate + L-Ornithine <=> Orthophosphate + L-Citrulline (R01398, EC 2.1.3.3). Catalysed by ornithine carbamoyltransferase: argF (BB_0842).
* trans,trans-Farnesyl diphosphate <=> di-trans,poly-cis-Undecaprenyl diphosphate. trans,trans-Farnesyl diphosphate + 8 Isopentenyl diphosphate <=> di-trans,poly-cis-Undecaprenyl diphosphate + 8 Diphosphate (R06447, EC 2.5.1.31). Catalysed by undecaprenyl diphosphate synthase: uppS (BB_0120).
* trans,trans-Farnesyl diphosphate <=> all-trans-Octaprenyl diphosphate. trans,trans-Farnesyl diphosphate + 5 Isopentenyl diphosphate <=> all-trans-Octaprenyl diphosphate + 5 Diphosphate (R09248, EC 2.5.1.90). Catalysed by octaprenyl-diphosphate synthase: BB_0314.
* Pyruvate <=> Phosphoenolpyruvate. ATP + Pyruvate <=> ADP + Phosphoenolpyruvate (R00200, EC 2.7.1.40). Catalysed by pyruvate kinase: pyk (BB_0348).
* Dimethylallyl diphosphate <=> tRNA containing 6-isopentenyladenosine. Dimethylallyl diphosphate + tRNA adenine <=> Diphosphate + tRNA containing 6-isopentenyladenosine (R01122, EC 2.5.1.75). Catalysed by tRNA dimethylallyltransferase: miaA (BB_0821).
* 3-Phospho-D-glycerate <=> 3-Phospho-D-glyceroyl phosphate. ATP + 3-Phospho-D-glycerate <=> ADP + 3-Phospho-D-glyceroyl phosphate (R01512, EC 2.7.2.3). Catalysed by phosphoglycerate kinase: pgk (BB_0056).
* 2-Phospho-D-glycerate <=> Phosphoenolpyruvate. 2-Phospho-D-glycerate <=> Phosphoenolpyruvate + H2O (R00658, EC 4.2.1.11). Catalysed by enolase 1/2/3: eno (BB_0337).
* 2-Phospho-D-glycerate <=> 3-Phospho-D-glycerate (R01518, EC 5.4.2.11). Catalysed by 2,3-bisphosphoglycerate-dependent phosphoglycerate mutase: BB_0658.
* ATP + Glycerol <=> ADP + sn-Glycerol 3-phosphate (R00847, EC 2.7.1.30). Catalysed by glycerol kinase: glpK (BB_0241).
* CDP-diacylglycerol <=> Phosphatidylcholine. CDP-diacylglycerol + Choline <=> CMP + Phosphatidylcholine (R05794, EC 2.7.8.24). Catalysed by phosphatidylcholine synthase: BB_0249.
* Phosphatidate <=> 1-Acyl-sn-glycerol 3-phosphate. Phosphatidate + CoA <=> 1-Acyl-sn-glycerol 3-phosphate + Acyl-CoA (R02241, EC 2.3.1.51). Catalysed by 1-acyl-sn-glycerol-3-phosphate acyltransferase: BB_0037.
* ADP <=> ATP. ATP + NDP <=> ADP + Nucleoside triphosphate (R00331, EC 2.7.4.6). Catalysed by nucleoside-diphosphate kinase: BB_0463.
* sn-Glycerol 3-phosphate <=> Glycerone phosphate. sn-Glycerol 3-phosphate + NAD+ <=> Glycerone phosphate + NADH + H+ (R00842, EC 1.1.1.94). Catalysed by glycerol-3-phosphate dehydrogenase (NAD(P)+): BB_0368.
* sn-Glycerol 3-phosphate <=> Glycerone phosphate. sn-Glycerol 3-phosphate + NADP+ <=> Glycerone phosphate + NADPH + H+ (R00844, EC 1.1.1.94). Catalysed by glycerol-3-phosphate dehydrogenase (NAD(P)+): BB_0368.
* sn-Glycerol 3-phosphate <=> Glycerone phosphate. sn-Glycerol 3-phosphate + FAD <=> Glycerone phosphate + FADH2 (R00848, EC 1.1.5.3). Catalysed by glycerol-3-phosphate dehydrogenase: BB_0243.
* sn-Glycerol 3-phosphate <=> 1-Acyl-sn-glycerol 3-phosphate. sn-Glycerol 3-phosphate + Acyl-CoA <=> 1-Acyl-sn-glycerol 3-phosphate + CoA (R00851, EC 2.3.1.15). Catalysed by glycerol-3-phosphate O-acyltransferase: BB_0327.
* D-Fructose 6-phosphate <=> D-Fructose 1,6-bisphosphate. ATP + D-Fructose 6-phosphate <=> ADP + D-Fructose 1,6-bisphosphate (R00756, EC 2.7.1.11). Catalysed by 6-phosphofructokinase 1: BB_0727.
* D-Fructose 1,6-bisphosphate <=> Glycerone phosphate + D-Glyceraldehyde 3-phosphate (R01068, EC 4.1.2.13). Catalysed by fructose-bisphosphate aldolase, class II: fbaA (BB_0445).
* D-Glyceraldehyde 3-phosphate <=> Glycerone phosphate (R01015, EC 5.3.1.1). Catalysed by triosephosphate isomerase (TIM): tpiA (BB_0055).
* D-Glyceraldehyde 3-phosphate <=> 3-Phospho-D-glyceroyl phosphate. D-Glyceraldehyde 3-phosphate + Orthophosphate + NAD+ <=> 3-Phospho-D-glyceroyl phosphate + NADH + H+ (R01061, EC 1.2.1.12). Catalysed by glyceraldehyde 3-phosphate dehydrogenase (phosphorylating): gap (BB_0057).
* D-Ribose 5-phosphate <=> 5-Phospho-alpha-D-ribose 1-diphosphate. ATP + D-Ribose 5-phosphate <=> AMP + 5-Phospho-alpha-D-ribose 1-diphosphate (R01049, EC 2.7.6.1). Catalysed by ribose-phosphate pyrophosphokinase: BB_0544.
* D-Ribose 5-phosphate <=> D-Ribulose 5-phosphate (R01056, EC 5.3.1.6). Catalysed by ribose 5-phosphate isomerase A: rpiA (BB_0657).
* L-Arginine <=> L-Citrulline. L-Arginine + H2O <=> L-Citrulline + Ammonia (R00552, EC 3.5.3.6). Catalysed by arginine deiminase: arcA (BB_0841).
* alpha-D-Glucose 6-phosphate <=> beta-D-Glucose 6-phosphate (R02739, EC 5.3.1.9). Catalysed by glucose-6-phosphate isomerase: pgi (BB_0730).
* beta-D-Glucose 6-phosphate <=> D-Glucono-1,5-lactone 6-phosphate. beta-D-Glucose 6-phosphate + NADP+ <=> D-Glucono-1,5-lactone 6-phosphate + NADPH + H+ (R02736, EC 1.1.1.363, 1.1.1.49). Catalysed by glucose-6-phosphate 1-dehydrogenase: zwf (BB_0636).
* D-Glucono-1,5-lactone 6-phosphate <=> 6-Phospho-D-gluconate. D-Glucono-1,5-lactone 6-phosphate + H2O <=> 6-Phospho-D-gluconate (R02035, EC 3.1.1.31). Catalysed by 6-phosphogluconolactonase: BB_0222.
* 6-Phospho-D-gluconate <=> D-Ribulose 5-phosphate. 6-Phospho-D-gluconate + NADP+ <=> D-Ribulose 5-phosphate + CO2 + NADPH + H+ (R01528, EC 1.1.1.44). Catalysed by 6-phosphogluconate dehydrogenase: gnd (BB_0561).
* 6-Phospho-D-gluconate <=> D-Ribulose 5-phosphate. 6-Phospho-D-gluconate + NAD+ <=> D-Ribulose 5-phosphate + CO2 + NADH + H+ (R10221, EC 1.1.1.343). Catalysed by 6-phosphogluconate dehydrogenase: gnd.
* beta-D-Glucose 6-phosphate <=> D-Glucono-1,5-lactone 6-phosphate. beta-D-Glucose 6-phosphate + NAD+ <=> D-Glucono-1,5-lactone 6-phosphate + NADH + H+ (R10907, EC 1.1.1.363). Catalysed by glucose-6-phosphate 1-dehydrogenase: zwf.
* alpha-D-Glucose 6-phosphate <=> beta-D-Fructose 6-phosphate (R02740, EC 5.3.1.9). Catalysed by glucose-6-phosphate isomerase: pgi.
* alpha-D-Glucose 6-phosphate <=> D-Fructose 6-phosphate (R13199, EC 5.3.1.9). Catalysed by glucose-6-phosphate isomerase: pgi.
* D-Glucose 6-phosphate <=> D-Fructose 6-phosphate (R00771, EC 5.3.1.9). Catalysed by glucose-6-phosphate isomerase: pgi.
* 1D-myo-Inositol 3-phosphate <=> myo-Inositol. 1D-myo-Inositol 3-phosphate + H2O <=> myo-Inositol + Orthophosphate (R01187, EC 3.1.3.25). Catalysed by myo-inositol-1(or 4)-monophosphatase: BB_0524.
* Starch <=> D-Glucose 1-phosphate. Starch + Orthophosphate <=> Amylose + D-Glucose 1-phosphate (R02111, EC 2.4.1.1). Catalysed by 4-alpha-glucanotransferase: malQ (BB_0166).
* AMP <=> ADP. ATP + AMP <=> 2 ADP (R00127, EC 2.7.4.3). Catalysed by adenylate kinase: BB_0417.
* IMP <=> Xanthosine 5'-phosphate. IMP + NAD+ + H2O <=> Xanthosine 5'-phosphate + NADH + H+ (R01130, EC 1.1.1.205). Catalysed by IMP dehydrogenase: guaB (BB_B17).
* (S)-Lactate <=> Pyruvate. (S)-Lactate + NAD+ <=> Pyruvate + NADH + H+ (R00703, EC 1.1.1.27). Catalysed by L-lactate dehydrogenase: BB_0087.
* Apo-[acyl-carrier protein] <=> Acyl-carrier protein. CoA + Apo-[acyl-carrier protein] <=> Adenosine 3',5'-bisphosphate + Acyl-carrier protein (R01625, EC 2.7.8.7). Catalysed by holo-[acyl-carrier protein] synthase: BB_0010.
